One subsystem of EMBL GEMs Leminorella grimontii ATCC 33999 DSM 5078, a genome-scale metabolic model of Leminorella grimontii ATCC 33999 DSM 5078: 16 reactions and 24 genes.
The model file names no subsystems; reactions are grouped by the subsystem or pathway that their identifiers have in BiGG, VMH, KEGG or MetaCyc, so a group may be only a fragment of its pathway.

reaction | equation | compartment | EC | gene rule | PMID
Dihydroxy-acid dehydratase (2,3-dihydroxy-3-methylbutanoate) | (R)-2,3-Dihydroxy-3-methylbutanoate => 3-Methyl-2-oxobutanoate + H2O | cytosol | 4.2.1.9 | WP_027272903.1 or WP_027272909.1 or WP_027275412.1 | -
2-isopropylmalate synthase | 3-Methyl-2-oxobutanoate + Acetyl-CoA + H2O => 3-Carboxy-3-hydroxy-4-methylpentanoate + CoA + H+ | cytosol | 2.3.3.13 | WP_027274703.1 | -
2-isopropylmalate hydratase | 2-Isopropylmaleate + H2O <=> 3-Carboxy-3-hydroxy-4-methylpentanoate | cytosol | 4.2.1.33 | WP_027275101.1 or (WP_027274705.1 and WP_027274706.1) or (WP_027275101.1 and WP_036024108.1) | -
Valine transaminase | 2-Oxoglutarate + L-Valine <=> 3-Methyl-2-oxobutanoate + L-Glutamate | cytosol | 2.6.1.6 | WP_027275411.1 | -
Valine-pyruvate aminotransferase | 3-Methyl-2-oxobutanoate + L-Alanine => Pyruvate + L-Valine | cytosol | 2.6.1.66 | WP_027272875.1 or WP_027273781.1 | -
2-aceto-2-hydroxybutanoate synthase | 2-Oxobutanoate + H+ + Pyruvate => (S)-2-Aceto-2-hydroxybutanoate + CO2 | cytosol | 2.2.1.6 | (WP_027273166.1 and WP_027273167.1) or (WP_027274700.1 and WP_081650781.1) or (WP_027275410.1 and WP_071783404.1) | -
Ketol-acid reductoisomerase (2-Acetolactate) | (S)-2-Aceto-2-hydroxybutanoate + H+ + NADPH <=> (R)-2,3-Dihydroxy-3-methylpentanoate + NADP+ | cytosol | 1.1.1.86 | WP_027275416.1 | -
Dihydroxy-acid dehydratase (2,3-dihydroxy-3-methylpentanoate) | (R)-2,3-Dihydroxy-3-methylpentanoate => (S)-3-Methyl-2-oxopentanoate + H2O | cytosol | 4.2.1.9 | WP_027272903.1 or WP_027272909.1 or WP_027275412.1 | -
Isoleucine transaminase | 2-Oxoglutarate + L-Isoleucine <=> (S)-3-Methyl-2-oxopentanoate + L-Glutamate | cytosol | 2.6.1.42 | WP_027275411.1 | -
Leucine transaminase (irreversible) | 4-Methyl-2-oxopentanoate + L-Glutamate => 2-Oxoglutarate + L-Leucine | cytosol | 2.6.1.67 | WP_027273001.1 or WP_027275411.1 | -
Acetolactate synthase | H+ + 2 Pyruvate => (S)-2-Acetolactate + CO2 | cytosol | 2.2.1.6 | WP_027273952.1 or (WP_027273166.1 and WP_027273167.1) or (WP_027274700.1 and WP_081650781.1) or (WP_027275410.1 and WP_071783404.1) | -
Ketol-acid reductoisomerase (2,3-dihydroxy-3-methylbutanoate) | (R)-2,3-Dihydroxy-3-methylbutanoate + NADP+ <=> (S)-2-Acetolactate + H+ + NADPH | cytosol | 1.1.1.86 | WP_027275416.1 | -
3-isopropylmalate dehydrogenase | 3-Carboxy-2-hydroxy-4-methylpentanoate + NAD+ => 3-Carboxy-4-methyl-2-oxopentanoate + H+ + NADH | cytosol | 1.1.1.85 | WP_027274704.1 | -
2-Oxo-4-methyl-3-carboxypentanoate decarboxylation | 3-Carboxy-4-methyl-2-oxopentanoate + H+ => 4-Methyl-2-oxopentanoate + CO2 | cytosol | 1.1.1.85 | WP_027274704.1 (can also be spontaneous) | -
3-isopropylmalate dehydratase | 3-Carboxy-2-hydroxy-4-methylpentanoate <=> 2-Isopropylmaleate + H2O | cytosol | 4.2.1.33 | WP_027275101.1 or (WP_027274705.1 and WP_027274706.1) or (WP_027275101.1 and WP_036024108.1) | -
L-threonine deaminase | L-Threonine => 2-Oxobutanoate + Ammonium | cytosol | 4.3.1.19 | WP_027273240.1 or WP_027275126.1 or WP_027275413.1 | -

Genes: WP_027273166.1, WP_027273167.1, WP_027274700.1, WP_081650781.1, WP_027275410.1, WP_071783404.1, WP_027273952.1, WP_027272903.1, WP_027272909.1, WP_027275412.1, WP_027275411.1, WP_027274704.1, WP_027275101.1, WP_027274705.1, WP_027274706.1, WP_036024108.1, WP_027274703.1, WP_027275416.1, WP_027273001.1, WP_027273240.1, WP_027275126.1, WP_027275413.1, WP_027272875.1, WP_027273781.1

Subsystem: Valine, leucine, and isoleucine metabolism